curated_model_2017_09_19_15:20:31 (gulermalaria/iPfal17_curation): Cofactor and Prosthetic Group Biosynthesis
Organism: an organism or community that the file does not name
45 reactions and 38 genes.
The model file names no subsystems; reactions are grouped by the subsystem or pathway that their identifiers have in BiGG, VMH, KEGG or MetaCyc, so a group may be only a fragment of its pathway.

1. S-adenosylmethione:2-demthylmenaquinole methyltransferase (menaquinone 8), EC 2.1.1.163
   2 Demethylmenaquinol 8 + S Adenosyl L methionine → S Adenosyl L homocysteine + H + Menaquinol_8  (cytoplasm)
   Genes: PFE1115c

2. pantothenate kinase, EC 2.7.1.33
   ATP + R_Pantothenate → D 4 Phosphopantothenate + ADP + H  (cytoplasm)
   Genes: PF14_0200 or PF14_0354

3. phosphopantothenate-cysteine ligase, EC 6.3.2.5
   D 4 Phosphopantothenate + CTP + L_Cysteine → N R 4 Phosphopantothenoyl L cysteine + CMP + H + Diphosphate  (cytoplasm)
   Genes: PF11_0036 or PFD0610w

4. Phosphopantothenoylcysteine decarboxylase, EC 4.1.1.36
   N R 4 Phosphopantothenoyl L cysteine + H → CO2 + Pantetheine 4 phosphate  (cytoplasm)
   Genes: MAL8P1_81

5. pantetheine-phosphate adenylyltransferase, EC 2.7.7.3
   ATP + H + Pantetheine 4 phosphate → Dephospho_CoA + Diphosphate  (cytoplasm)
   Genes: PF07_0018

6. GTP cyclohydrolase I, EC 3.5.4.16
   GTP + H2O → 2 Amino 4 hydroxy 6 erythro 1 2 3 trihydroxypropyl dihydropteridine triphosphate + Formate + H  (cytoplasm)
   Genes: PFL1155w

7. 2-amino-4-hydroxy-6-hydroxymethyldihydropteridine diphosphokinase, EC 2.7.6.3
   6 hydroxymethyl dihydropterin + ATP → 6 hydroxymethyl dihydropterin pyrophosphate + AMP + H  (cytoplasm)
   Genes: PF08_0095

8. dihydropteroate synthase, EC 2.5.1.15
   4_Aminobenzoate + 6 hydroxymethyl dihydropterin pyrophosphate → Dihydropteroate + Diphosphate  (cytoplasm)
   Genes: PF08_0095

9. dihydrofolate synthase, EC 6.3.2.12, 6.3.2.17
   ATP + Dihydropteroate + L_Glutamate → ADP + 7 8 Dihydrofolate + H + Phosphate  (cytoplasm)
   Genes: PF13_0140

10. dihydrofolate reductase, EC 1.5.1.3
   7 8 Dihydrofolate + H + Nicotinamide adenine dinucleotide phosphate reduced ⇌ NADP+ + 5 6 7 8 Tetrahydrofolate  (cytoplasm)
   Genes: PFD0830w

11. nicotinamidase, EC 3.5.1.19
   H2O + Nicotinamide → Nicotinate + Ammonium  (cytoplasm)
   Genes: PFC0910w

12. nicotinate phosphoribosyltransferase, EC 6.3.4.21
   ATP + H2O + Nicotinate + 5 Phospho alpha D ribose 1 diphosphate → ADP + Nicotinate D ribonucleotide + Phosphate + Diphosphate  (cytoplasm)
   Genes: PFF1410c

13. coproporphyrinogen oxidase, EC 1.3.3.3
   Coproporphyrinogen_III + 2 H + O2 → 2 CO2 + 2 H2O + Protoporphyrinogen_IX  (cytoplasm)
   Genes: PF11_0436

14. protoporphyrinogen oxidase, EC 1.3.3.4
   1.5 O2 + Protoporphyrinogen_IX → 3 H2O + Protoporphyrin  (cytoplasm)
   Genes: PF10_0275

15. ferrochelatase, EC 4.99.1.1
   Fe2 + Protoporphyrin → 2 H + Protoheme  (cytoplasm)
   Genes: MAL13P1_326

16. protoporphyrinogen oxidase, EC 1.3.3.4
   3 Fumarate + Protoporphyrinogen_IX → Protoporphyrin + 3 Succinate  (cytoplasm)
   Genes: PF10_0275

17. riboflavin kinase, EC 2.7.1.26
   ATP + Riboflavin → ADP + FMN + H  (cytoplasm)
   Genes: MAL13P1_292

18. FMN adenylyltransferase, EC 2.7.7.2
   ATP + FMN + H → FAD + Diphosphate  (cytoplasm)
   Genes: PF10_0147

19. hydroxymethylpyrimidine kinase, EC 2.7.1.49
   4 Amino 5 hydroxymethyl 2 methylpyrimidine + ATP → 4 Amino 2 methyl 5 phosphomethylpyrimidine + ADP + H  (cytoplasm)
   Genes: PFE1030c

20. phosphomethylpyrimidine kinase, EC 2.7.4.7
   4 Amino 2 methyl 5 phosphomethylpyrimidine + ATP → 2 Methyl 4 amino 5 hydroxymethylpyrimidine diphosphate + ADP  (cytoplasm)
   Genes: PFE1030c

21. thiamine-phosphate diphosphorylase, EC 2.5.1.3
   2 Methyl 4 amino 5 hydroxymethylpyrimidine diphosphate + 4 Methyl 5 2 phosphoethyl thiazole + H → Diphosphate + Thiamin_monophosphate  (cytoplasm)
   Genes: PFF0680c

22. thiamine-phosphate kinase, EC 2.7.4.16
   ATP + Thiamin_monophosphate → ADP + Thiamine_diphosphate  (cytoplasm)

23. Acidphosphatase, EC 3.1.3.2
   2 H2O + Thiamine_diphosphate → H + 2 Phosphate + Thiamin  (cytoplasm)

24. chorismate lyase, EC 4.1.3.40
   chorismate → 4_Hydroxybenzoate + Pyruvate  (cytoplasm)

25. dimethylallyltranstransferase, EC 2.5.1.1
   Dimethylallyl_diphosphate + Isopentenyl_diphosphate → Geranyl_diphosphate + Diphosphate  (cytoplasm)
   Genes: PF11_0295

26. geranyltranstransferase, EC 2.5.1.10
   Geranyl_diphosphate + Isopentenyl_diphosphate → Farnesyl_diphosphate + Diphosphate  (cytoplasm)
   Genes: PF11_0295

27. Undecaprenyl diphosphate synthase, EC 2.5.1, 2.5.1.31, 2.5.1.
   Farnesyl_diphosphate + 8 Isopentenyl_diphosphate → 8 Diphosphate + Undecaprenyl_diphosphate  (cytoplasm)
   Genes: MAL8P1_22

28. Octaprenyl pyrophosphate synthase, EC 2.5.1.90
   Farnesyl_diphosphate + 5 Isopentenyl_diphosphate → all trans Octaprenyl diphosphate + 5 Diphosphate  (cytoplasm)
   Genes: PFB0130w

29. Acyl-carrier protein synthase, EC 2.7.8.7
   Apoprotein + Coenzyme_A → acyl carrier protein + H + Adenosine 3',5'-bisphosphate  (apicoplast)
   Genes: PFD0980w

30. Hydroxyethylthiazole kinase, EC 2.7.1.50
   4 Methyl 5 2 hydroxyethyl thiazole + ATP → 4 Methyl 5 2 phosphoethyl thiazole + ADP + H  (cytoplasm)
   Genes: PFF1335c or PFL1920c or PF11_0453

31. NAD kinase, EC 2.7.1.23
   ATP + NAD+ → ADP + H + NADP+  (cytoplasm)
   Genes: PFI0650c

32. 4-amino-4-deoxychorismate synthase, EC 2.6.1.85
   chorismate + L_Glutamine → 4 amino 4 deoxychorismate + L_Glutamate  (cytoplasm)
   Genes: PFI1100w

33. 4-aminobenzoate synthase, EC 4.1.3.38
   4 amino 4 deoxychorismate → 4_Aminobenzoate + H + Pyruvate  (cytoplasm)
   Genes: PF14_0557

34. Glutamate-cysteine ligase, EC 6.3.2.2
   ATP + L_Cysteine + L_Glutamate → ADP + gamma L Glutamyl L cysteine + H + Phosphate  (cytoplasm)
   Genes: PFI0925w

35. Glutathione synthase, EC 6.3.2.3
   ATP + gamma L Glutamyl L cysteine + Glycine → ADP + Reduced_glutathione + H + Phosphate  (cytoplasm)
   Genes: PFE0605c

36. Glutathione oxidoreductase, EC 1.8.1.7
   Oxidized_glutathione + H + Nicotinamide adenine dinucleotide phosphate reduced ⇌ 2 Reduced_glutathione + NADP+  (cytoplasm)
   Genes: PF14_0192

37. Glutamyl-tRNA synthetase, EC 6.1.1, 6.1.1.17, 6.1.1.24
   ATP + L_Glutamate + tRNA_Glu → AMP + L Glutamyl tRNA Glu + Diphosphate  (cytoplasm)
   Genes: MAL13P1_281 or PF13_0257

38. pyridoxal 5'-phosphate synthase, EC 1.4.3.5
   H2O + O2 + Pyridoxamine 5 phosphate → Hydrogen_peroxide + Ammonium + Pyridoxal 5 phosphate  (cytoplasm)
   Genes: PF14_0570

39. Pyridoxal 5-phosphate phosphatase, EC 3.1.3.74
   H2O + Pyridoxal 5 phosphate → Phosphate + Pyridoxal  (cytoplasm)
   Genes: PF07_0059

40. pyridoxal kinase, EC 2.7.1.35
   ATP + Pyridoxal → ADP + H + Pyridoxal 5 phosphate  (cytoplasm)
   Genes: PFF0775w

41. pyridoxal kinase, EC 2.7.1.35
   ATP + Pyridoxamine → ADP + H + Pyridoxamine 5 phosphate  (cytoplasm)
   Genes: PFF0775w

42. Hypothetical enyme, EC 3.1.3.74
   H2O + Pyridoxamine 5 phosphate → Phosphate + Pyridoxamine  (cytoplasm)
   Genes: PF07_0059

43. pyridoxal kinase, EC 2.7.1.35
   ATP + Pyridoxine → ADP + H + Pyridoxine 5 phosphate  (cytoplasm)
   Genes: PFF0775w

44. Pyridoxine 5-phosphate phosphatase, EC 3.1.3.74
   H2O + Pyridoxine 5 phosphate → Phosphate + Pyridoxine  (cytoplasm)
   Genes: PF07_0059

45. Pyridoxine 5'-phosphate oxidase, EC 1.4.3.5
   H2O + O2 + Pyridoxine 5 phosphate → Hydrogen_peroxide + Pyridoxal 5 phosphate  (cytoplasm)
   Genes: PF14_0570